One subsystem of AGORA2 Escherichia coli KD2, a genome-scale metabolic model of Escherichia coli KD2, version 2.01: 3 reactions and 2 genes.

reaction | equation | compartment | EC | gene rule | PMID
3-Hydroxy-OPC4-CoA :NAD+ Oxidoreductase | 3-Hydroxy-OPC4-CoA + NAD+ ⇌ 3-Oxo-OPC4-CoA + H+ + NADH | cytosol | - | ECKD2_RS03430 or ECKD2_RS11685 | -
3-Hydroxy-OPC6-CoA:NAD+ Oxidoreductase | 3-Hydroxy-OPC6-CoA + NAD+ ⇌ 3-Oxo-OPC6-CoA + H+ + NADH | cytosol | - | ECKD2_RS11685 or ECKD2_RS03430 | -
3-Hydroxy-OPC8-CoA:NAD+ Oxidoreductase | 3-Hydroxy-OPC8-CoA + NAD+ ⇌ 3-Oxo-OPC8-CoA + H+ + NADH | cytosol | - | ECKD2_RS11685 or ECKD2_RS03430 | -

Genes: ECKD2_RS03430, ECKD2_RS11685

Subsystem: Fatty acid biosynthesis